Sulfur cycle - Dichomitus squalens
KEGG pathway dsq01320
Organism: Dichomitus squalens (Eukaryotes > Fungi > Basidiomycetes > Agaricomycetes)
The steps and any description are KEGG's general ones. This genome's genes are matched to them by orthology.
Class: Pathway map

## Assimilatory sulfate reduction, sulfate => H2S (module M00176, complete in this genome)
(1) Sulfate => Adenylyl sulfate. ATP + Sulfate <=> Diphosphate + Adenylyl sulfate (R00529, EC 2.7.7.4). Catalysed by sulfate adenylyltransferase: DICSQDRAFT_132917.
(2) Adenylyl sulfate => 3'-Phosphoadenylyl sulfate. ATP + Adenylyl sulfate <=> ADP + 3'-Phosphoadenylyl sulfate (R00509, EC 2.7.1.25). Catalysed by adenylylsulfate kinase: DICSQDRAFT_78846.
(3) 3'-Phosphoadenylyl sulfate => Sulfite. Thioredoxin + 3'-Phosphoadenylyl sulfate <=> Thioredoxin disulfide + Sulfite + Adenosine 3',5'-bisphosphate (R02021, EC 1.8.4.8). Catalysed by phosphoadenosine phosphosulfate reductase: DICSQDRAFT_85207.
(4) Sulfite => Hydrogen sulfide. Hydrogen sulfide + 3 NADP+ + 3 H2O <=> Sulfite + 3 NADPH + 3 H+ (R00858, EC 1.8.1.2). Catalysed by sulfite reductase (NADPH) flavoprotein alpha-component: DICSQDRAFT_135108; sulfite reductase (NADPH) hemoprotein beta-component: DICSQDRAFT_167312.

## Further reactions
  Hydrogen sulfide => L-Cysteine. O-Acetyl-L-serine + Hydrogen sulfide <=> L-Cysteine + Acetate (R00897, EC 2.5.1.47). Catalysed by cysteine synthase: DICSQDRAFT_143722, DICSQDRAFT_79746; O-acetylhomoserine/O-acetylserine sulfhydrylase: DICSQDRAFT_147611, DICSQDRAFT_170701, DICSQDRAFT_87317.

## Modules complete in this genome
  Assimilatory sulfate reduction, sulfate => H2S (M00176)
